AGORA2 Escherichia coli EC1738: Sphingolipid metabolism
Organism: Escherichia coli EC1738
13 reactions and 8 genes.

1. N-Acetyl-D-galactosaminyl-(N-acetylneuraminyl)-D-galactosyl-D-glucosylceramide Hydrolase
   N-Acetyl-D-galactosaminyl-1,4-beta-N-acetylneuraminyl-2,3-alpha-D- galactosyl-1,4-beta-D-glucosylceramide + H2O ⇌ N-acetylneuraminate + GA2  (cytosol)
   Genes: WP_000871478.1

2. (N-Acetylneuraminyl)-D-galactosyl-D-glucosylceramide hydrolase
   beta-D-Galactosyl-1,4-beta-D-glucosylceramide + N-acetylneuraminate ⇌ alpha-N-acetylneuraminosyl-(2->3)-beta-D-galactosyl-(1->4)-beta-D-glucosylceramide(1-) + H2O  (cytosol)
   Genes: WP_000871478.1

3. beta-D-Galactosyl-1,4-beta-D-glucosylceramide galactohydrolase
   beta-D-Galactosyl-1,4-beta-D-glucosylceramide + H2O ⇌ D-Galactose + D-glucosyl-N-acylsphingosine  (cytosol)
   Genes: WP_000177948.1 or ECEC1738_RS21995

4. beta-D-Galactosyl-1,4-beta-D-glucosylceramide galactohydrolase
   beta-D-Galactosyl-1,4-beta-D-glucosylceramide + H2O ⇌ beta D-Galactose + D-glucosyl-N-acylsphingosine  (cytosol)
   Genes: ECEC1738_RS21995 or WP_000177948.1

5. Phosphatidate Phosphatase, EC 3.1.3.4
   ceramide 1-phosphate(2-) + H2O → N-acylsphingosine + phosphate  (cytosol)
   Genes: WP_001302045.1

6. Sphingomyelin Synthase (Homo Sapiens)
   N-acylsphingosine + Phosphatidylcholine → diglyceride + sphingomyelin betaine  (cytosol)
   Genes: WP_000461646.1

7. Sphingomyelin Phosphodiesterase, EC 3.1.4.12
   H2O + sphingomyelin betaine → choline phosphate(1-) + N-acylsphingosine + H+  (cytosol)
   Genes: ECEC1738_RS24885

8. S-Adenosyl-L-Methionine:Phosphodimethylethanolamine N-Methyltransferase, EC 2.1.1.103
   Phosphodimethylethanolamine + S-Adenosyl-L-methionine ⇌ S-Adenosyl-L-homocysteine + choline phosphate(1-)  (cytosol)
   Genes: WP_000139115.1

9. S-Adenosyl-L-Methionine:Methylethanolamine Phosphate N-Methyltransferase, EC 2.1.1.103
   N-methylethanolaminium phosphate(1-) + S-Adenosyl-L-methionine ⇌ Phosphodimethylethanolamine + S-Adenosyl-L-homocysteine + 2 H+  (cytosol)
   Genes: WP_000139115.1

10. Phosphatidate Phosphatase, EC 3.1.3.4
   H2O + sphingosine 1-phosphate(1-) → phosphate + sphingosine(1+)  (cytosol)
   Genes: WP_001302045.1

11. Sialidase, Cytosol (Neu2)
   N-acetylneuraminosyl-D-galactosyl-N-acetyl-D-galactosaminyl-(N-acetylneuraminosyl)-D-galactosyl-D-glucosylceramide dianion + H2O → N-acetylneuraminate + ganglioside GM1  (cytosol)
   Genes: WP_000871478.1

12. Serine C-Palmitoyltransferase, EC 2.3.1.50
   H+ + Palmitoyl-CoA (n-C16:0CoA) + L-serine → (2S)-1-hydroxy-3-oxooctadecan-2-aminium + CO2 + CoA  (cytosol)
   Genes: WP_000184851.1

13. 3-Sn-Phosphatidate Phosphohydrolase Sphingolipid Metabolism, EC 3.1.3.4
   H2O + (2S,3R)-2-azaniumyl-3-hydroxyoctadecyl phosphate → phosphate + sphinganine(1+)  (cytosol)
   Genes: WP_001302045.1

Genes: WP_000871478.1, WP_000177948.1, ECEC1738_RS21995, WP_001302045.1, ECEC1738_RS24885, WP_000184851.1, WP_000461646.1, WP_000139115.1